One subsystem of Path2Models BMID000000140287, a genome-scale metabolic model of Saccharomonospora viridis (strain ATCC 15386 / DSM 43017 / JCM 3036 / NBRC 12207 / P101): 24 reactions and 35 genes.
The model assigns no subsystems; reactions are grouped by the KEGG pathway of their KEGG reaction, so a group may be only a fragment of its pathway. Arrows are two-way because the pipeline did not curate directions.

1. R03898, EC 4.2.1.35
   H2O + citraconate(2-) ⇌ D-erythro-3-methylmalate(2-)  (intracellular)
   Genes: Svir_09060 or Svir_09070

2. (2R,3S)-3-methylmalate:NAD+ oxidoreductase, EC 1.1.1.85, 1.1.1.n5
   NADH(2-) + CO(2) + 2-oxobutanoate ⇌ D-erythro-3-methylmalate(2-) + NAD(+)  (intracellular)
   Genes: Svir_08950 or Svir_14420

3. L-Valine:NAD+ oxidoreductase(deaminating), EC 1.4.1.23, 1.4.1.9
   H(+) + NADH(2-) + NH4(+) + 3-methyl-2-oxobutanoate ⇌ L-valine zwitterion + H2O + NAD(+)  (intracellular)
   Genes: Svir_28230 or Svir_10560

4. 3-Isopropylmalate:NAD+ oxidoreductase, EC 1.1.1.85
   H(+) + NADH(2-) + (2S)-2-isopropyl-3-oxosuccinate(2-) ⇌ NAD(+) + (2R,3S)-3-isopropylmalate(2-)  (intracellular)
   Genes: Svir_08950 or Svir_14420

5. 3-Isopropylmalate hydro-lyase, EC 4.2.1.33
   (2R,3S)-3-isopropylmalate(2-) ⇌ 2-isopropylmaleate(2-) + H2O  (intracellular)
   Genes: Svir_09060 or Svir_09070 or MetaCyc_GHAV_906_MONOMER or MetaCyc_GHAV_905_MONOMER

6. 2-Isopropylmalate hydro-lyase, EC 4.2.1.33
   (2S)-2-isopropylmalate(2-) ⇌ 2-isopropylmaleate(2-) + H2O  (intracellular)
   Genes: Svir_09060 or Svir_09070 or MetaCyc_GHAV_906_MONOMER or MetaCyc_GHAV_905_MONOMER

7. L-leucine:NAD+ oxidoreductase (deaminating), EC 1.4.1.9
   H(+) + NADH(2-) + NH4(+) + 4-methyl-2-oxopentanoate ⇌ L-leucine zwitterion + H2O + NAD(+)  (intracellular)
   Genes: Svir_10560 or MetaCyc_GHAV_2236_MONOMER or MetaCyc_GHAV_2810_MONOMER

8. L-Leucine:2-oxoglutarate aminotransferase, EC 2.6.1.42, 2.6.1.6, 2.6.1.67
   4-methyl-2-oxopentanoate + L-glutamate ⇌ L-leucine zwitterion + 2-oxoglutarate  (intracellular)
   Genes: Svir_10560 or MetaCyc_GHAV_1510_MONOMER or MetaCyc_GHAV_3758_MONOMER or MetaCyc_GHAV_1055_MONOMER

9. L-Valine:2-oxoglutarate aminotransferase, EC 2.6.1.42, 2.6.1.6
   3-methyl-2-oxobutanoate + L-glutamate ⇌ L-valine zwitterion + 2-oxoglutarate  (intracellular)
   Genes: Svir_10560 or Svir_28230 or MetaCyc_GHAV_1510_MONOMER or MetaCyc_GHAV_3758_MONOMER or MetaCyc_GHAV_1055_MONOMER

10. L-Isoleucine:2-oxoglutarate aminotransferase, EC 2.6.1.42, 2.6.1.67
   2-oxoglutarate + L-isoleucine zwitterion ⇌ (S)-3-methyl-2-oxovalerate + L-glutamate  (intracellular)
   Genes: Svir_10560 or MetaCyc_GHAV_1510_MONOMER or MetaCyc_GHAV_3758_MONOMER or MetaCyc_GHAV_1055_MONOMER

11. (R)-2,3-Dihydroxy-3-methylpentanoate hydro-lyase, EC 4.2.1.9
   H2O + (S)-3-methyl-2-oxovalerate ⇌ (2R,3R)-2,3-dihydroxy-3-methylpentanoate  (intracellular)
   Genes: Svir_08490 or Svir_08850 or MetaCyc_GHAV_848_MONOMER or MetaCyc_GHAV_884_MONOMER

12. (R)-2,3-Dihydroxy-3-methylpentanoate:NADP+ oxidoreductase (isomerizing), EC 1.1.1.86
   H(+) + (R)-3-hydroxy-3-methyl-2-oxopentanoate + NADPH ⇌ (2R,3R)-2,3-dihydroxy-3-methylpentanoate + NADP(+)  (intracellular)
   Genes: Svir_08890

13. (R)-2,3-Dihydroxy-3-methylbutanoate:NADP+ oxidoreductase (isomerizing), EC 1.1.1.86
   H(+) + 3-hydroxy-3-methyl-2-oxobutanoate + NADPH ⇌ NADP(+) + 2,3-dihydroxy-3-methylbutanoate  (intracellular)
   Genes: Svir_08890

14. 2,3-Dihydroxy-3-methylbutanoate hydro-lyase, EC 4.2.1.9
   2,3-dihydroxy-3-methylbutanoate ⇌ H2O + 3-methyl-2-oxobutanoate  (intracellular)
   Genes: Svir_08490 or Svir_08850 or MetaCyc_GHAV_848_MONOMER or MetaCyc_GHAV_884_MONOMER

15. acetyl-CoA:3-methyl-2-oxobutanoate C-acetyltransferase (thioester-hydrolysing, carboxymethyl-forming), EC 2.3.3.13, 4.1.3.12
   H2O + acetyl-CoA(4-) + 3-methyl-2-oxobutanoate ⇌ H(+) + CoA + (2S)-2-isopropylmalate(2-)  (intracellular)
   Genes: Svir_08980 or Svir_36410 or MetaCyc_GHAV_3625_MONOMER

16. L-Valine:pyruvate aminotransferase, EC 2.6.1.66
   3-methyl-2-oxobutanoate + L-alanine zwitterion ⇌ L-valine zwitterion + pyruvate  (intracellular)
   Genes: Svir_10560 or Svir_28230

17. pyruvate:2-oxobutanoate acetaldehydetransferase (decarboxylating), EC 2.2.1.6, 4.1.3.18
   H(+) + 2-oxobutanoate + pyruvate ⇌ (S)-2-hydroxy-2-ethyl-3-oxobutanoate + CO(2)  (intracellular)
   Genes: Svir_08870 or Svir_08880 or Svir_15200 or Svir_30090 or Svir_30230 or MetaCyc_GHAV_887_MONOMER or MetaCyc_GHAV_1515_MONOMER or MetaCyc_GHAV_886_MONOMER

18. (S)-2-Aceto-2-hydroxybutanoate:NADP+ oxidoreductase (isomerizing), EC 1.1.1.86, 5.4.99.3
   (S)-2-hydroxy-2-ethyl-3-oxobutanoate ⇌ (R)-3-hydroxy-3-methyl-2-oxopentanoate  (intracellular)
   Genes: Svir_08890

19. pyruvate:pyruvate acetaldehydetransferase (decarboxylating), EC 2.2.1.6, 4.1.3.18
   H(+) + 2 pyruvate ⇌ CO(2) + 2-acetyllactate  (intracellular)
   Genes: Svir_08870 or Svir_08880 or Svir_15200 or Svir_30090 or Svir_30230 or MetaCyc_GHAV_887_MONOMER or MetaCyc_GHAV_1515_MONOMER or MetaCyc_GHAV_886_MONOMER

20. 2-Acetolactate methylmutase, EC 1.1.1.86, 5.4.99.3
   3-hydroxy-3-methyl-2-oxobutanoate ⇌ 2-acetyllactate  (intracellular)
   Genes: Svir_08890

21. R01652, EC 1.1.1.85
   H(+) + (2S)-2-isopropyl-3-oxosuccinate(2-) ⇌ CO(2) + 4-methyl-2-oxopentanoate  (intracellular)
   Genes: Svir_08950 or Svir_14420

22. L-Isoleucine:NAD+ oxidoreductase(deaminating), EC 1.4.1.9
   H2O + L-isoleucine zwitterion + NAD(+) ⇌ H(+) + NADH(2-) + NH4(+) + (S)-3-methyl-2-oxovalerate  (intracellular)
   Genes: Svir_10560

23. L-threonine ammonia-lyase (2-oxobutanoate-forming), EC 4.3.1.19
   NH4(+) + 2-oxobutanoate ⇌ L-threonine zwitterion  (intracellular)
   Genes: Svir_10990 or Svir_23350 or Svir_31840 or MetaCyc_GHAV_1098_MONOMER or MetaCyc_GHAV_3171_MONOMER or MetaCyc_GHAV_2322_MONOMER

24. (R)-2-Methylmalate hydro-lyase, EC 4.2.1.35
   H2O + citraconate(2-) ⇌ D-citramalate(2-)  (intracellular)
   Genes: Svir_09060 or Svir_09070

Genes: Svir_10990, Svir_23350, Svir_31840, MetaCyc_GHAV_1098_MONOMER, MetaCyc_GHAV_3171_MONOMER, MetaCyc_GHAV_2322_MONOMER, Svir_10560, Svir_28230, MetaCyc_GHAV_1510_MONOMER, MetaCyc_GHAV_3758_MONOMER, MetaCyc_GHAV_1055_MONOMER, Svir_09060, Svir_09070, Svir_08950, Svir_14420, Svir_08890, MetaCyc_GHAV_906_MONOMER, MetaCyc_GHAV_905_MONOMER, Svir_08980, Svir_36410, MetaCyc_GHAV_3625_MONOMER, Svir_08490, Svir_08850, MetaCyc_GHAV_848_MONOMER, MetaCyc_GHAV_884_MONOMER, Svir_08870, Svir_08880, Svir_15200, Svir_30090, Svir_30230, MetaCyc_GHAV_887_MONOMER, MetaCyc_GHAV_1515_MONOMER, MetaCyc_GHAV_886_MONOMER, MetaCyc_GHAV_2236_MONOMER, MetaCyc_GHAV_2810_MONOMER

Subsystem: Valine, leucine and isoleucine biosynthesis